5'-deoxyadenosine degradation I in an organism or community that the file does not name
Subsystem of output (mishakula-group/BioEMMA_article), a genome-scale metabolic model of an organism or community that the file does not name. It holds 5 reactions and 2 genes.

1. S-methyl-5'-thioadenosine:phosphate S-methyl-5-thio-alpha-D-ribosyl-transferase (rxn01022_c0), EC 2.4.2.28
   Phosphate + 5-Methylthioadenosine <-> Adenine + methylthioribose-1-phosphate  (cytosol)
   Genes: BJKHBEAE_00655

2. 5-Methylthio-5-deoxy-D-ribose-1-phosphate ketol-isomerase (rxn03057_c0), EC 5.3.1.23
   methylthioribose-1-phosphate <-> methylthioribulose-1-phosphate  (cytosol)

3. 5-deoxyadenosine phosphorylase (rxn39250_c0), EC 2.4.2.28
   Phosphate + 5'-Deoxyadenosine -> Adenine + 5-Deoxyribose-1-phosphate  (cytosol)
   Genes: BJKHBEAE_00655

4. S-methyl-5-thioribose-1-phosphate isomerase (rxn39251_c0), EC 5.3.1.23
   5-Deoxyribose-1-phosphate <-> 5-deoxy-D-ribulose-1-phosphate-c0  (cytosol)

5. 5-deoxyribulose-1-phosphate aldolase (rxn39252_c0), EC 4.1.2.62
   5-deoxy-D-ribulose-1-phosphate-c0 <-> Acetaldehyde + Glycerone-phosphate  (cytosol)
   Genes: BJKHBEAE_00852